# Cardiolipin Biosynthesis CL(i-12:0/a-13:0/i-12:0/a-15:0)[rac] (SMP0408305)

Organism: Mus musculus
Category: Metabolite Pathway / Metabolic

## Description
Cardiolipin (CL) is an important component of the inner mitochondrial membrane where it constitutes about 20% of the total lipid composition. It is essential for the optimal function of numerous enzymes that are involved in mitochondrial energy metabolism (Wikipedia). Cardiolipin biosynthesis occurs mainly in the mitochondria, but there also exists an alternative synthesis route for CDP-diacylglycerol that takes place in the endoplasmic reticulum. This second route may supplement this pathway. All membrane-localized enzymes are coloured dark green in the image. First, dihydroxyacetone phosphate (or glycerone phosphate) from glycolysis is used by the cytosolic enzyme glycerol-3-phosphate dehydrogenase [NAD(+)] to synthesize sn-glycerol 3-phosphate. Second, the mitochondrial outer membrane enzyme glycerol-3-phosphate acyltransferase esterifies an acyl-group to the sn-1 position of sn-glycerol 3-phosphate to form 1-acyl-sn-glycerol 3-phosphate (lysophosphatidic acid or LPA). Third, the enzyme 1-acyl-sn-glycerol-3-phosphate acyltransferase converts LPA into phosphatidic acid (PA or 1,2-diacyl-sn-glycerol 3-phosphate) by esterifying an acyl-group to the sn-2 position of the glycerol backbone. PA is then transferred to the inner mitochondrial membrane to continue cardiolipin synthesis. Fourth, magnesium-dependent phosphatidate cytidylyltransferase catalyzes the conversion of PA into CDP-diacylglycerol. Fifth, CDP-diacylglycerol--glycerol-3-phosphate 3-phosphatidyltransferase synthesizes phosphatidylglycerophosphate (PGP). Sixth, phosphatidylglycerophosphatase and protein-tyrosine phosphatase dephosphorylates PGP to form phosphatidylglycerol (PG). Last, cardiolipin synthase catalyzes the synthesis of cardiolipin by transferring a phosphatidyl group from a second CDP-diacylglycerol to PG. It requires a divalent metal cation cofactor.

## References
PMID 3027100, PMID 3755721, PMID 3015943, PMID 1721057, PMID 16682971, PMID 16141072